AGORA2 Staphylococcus aureus M0415: Squalene and cholesterol synthesis
Organism: Staphylococcus aureus M0415
5 reactions and 5 genes.

1. Hydroxymethylglutaryl CoA synthase (HMGCOAS), EC 2.3.3.10
   CoA + H+ + Hydroxymethylglutaryl-CoA <-> Acetoacetyl-CoA + Acetyl-CoA + H2O  (cytosol)
   Genes: B963_RS06500

2. Mevalonate Kinase (ATP) Cytosol (MEVK1c)
   ATP + (R)-mevalonate -> (R)-5-phosphonatomevalonate(3-) + ADP + H+  (cytosol)
   Genes: B963_RS10085

3. Phosphomevalonate Kinase, Cytosol (PMEVKc)
   (R)-5-phosphonatomevalonate(3-) + ATP -> (R)-5-Diphosphomevalonate + ADP  (cytosol)
   Genes: B963_RS10095

4. Diphosphomevalonate Decarboxylase, Cytosol (DPMVDc)
   (R)-5-Diphosphomevalonate + ATP -> ADP + CO2 + Isopentenyl diphosphate + phosphate  (cytosol)
   Genes: B963_RS10090

5. Isopentenyl-Diphosphate D-Isomerase (IPDDI), EC 5.3.3.2
   Isopentenyl diphosphate <-> Dimethylallyl diphosphate  (cytosol)
   Genes: B963_RS05520

Genes: B963_RS10090, B963_RS06500, B963_RS05520, B963_RS10085, B963_RS10095